Rectum.out.p_ctg.gfa.seq.fa.len.circular.fa.143 (ParkinsonLab/ChickenGIT_modeling): acyl-[acyl-carrier protein] thioesterase pathway
Organism: an organism or community that the file does not name
6 reactions and 1 gene.

1. Dodecanoyl-[acyl-carrier-protein] hydrolase (rxn06556_c0), EC 3.1.2.21
   H2O + Dodecanoyl-ACP -> H+ + ACP + ddca  (cytosol)
   Genes: Rectum_out_p_ctg_gfa_seq_fa_len_circular_644112_646382

2. fatty-acyl-ACP hydrolase (rxn08433_c0), EC 3.1.2.14
   H2O + Decanoyl-ACP -> H+ + ACP + Decanoate  (cytosol)

3. fatty-acyl-ACP hydrolase (rxn08434_c0), EC 3.1.2.14
   H2O + Myristoyl-ACP -> H+ + ACP + Myristic acid  (cytosol)

4. fatty-acyl-ACP hydrolase (rxn08438_c0), EC 3.1.2.14
   H2O + Octanoyl-ACP -> H+ + ACP + octanoate  (cytosol)

5. fatty-acyl-ACP hydrolase (rxn09456_c0), EC 3.1.2.14
   H2O + Octadecanoyl-ACP -> H+ + ACP + ocdca  (cytosol)

6. RXN-9548 (rxn34724_c0), EC 3.1.2.14
   H2O + Stearoyl-[acyl-carrier protein] -> H+ + ACP + ocdca  (cytosol)